Model Exported from COBRA Toolbox (CarolinSchulte/bacteroid-metabolism): Methionine, cysteine, homoserine metabolism
Organism: an organism or community that the file does not name
10 reactions and 11 genes.

1. hydrogen-sulfide:NADP+ oxidoreductase (rxn00623), EC 1.8.1.2
   3 H2O + 3 NADP + H2S <-> 3 NADPH + 4 H+ + Sulfite  (cytosol_0)
   Genes: RL_RS11845
   Note: CysI detected in bacteroid proteome; insertions detrimental for bacteroids according to Wheatley et al. 2020

2. cysteine synthase (rxn00649), EC 2.5.1.47
   H2S + O-Acetyl-L-serine -> Acetate + L-Cysteine  (cytosol_0)
   Genes: RL_RS01775 or RL_RS10270
   Note: CysK and CysB detected in bacteroid proteome

3. O-acetylhomoserine (thiol)-lyase (homocysteine synthase) (rxn00952), EC 2.5.1.49
   H2S + O-Acetyl-L-homoserine <-> Acetate + Homocysteine  (cytosol_0)
   Genes: RL_RS08715
   Note: CysD detected in bacteroid proteome

4. methionine synthase (rxn00693), EC 2.1.1.13
   Homocysteine + 5-Methyltetrahydrofolate <-> L-Methionine + Tetrahydrofolate  (cytosol_0)
   Genes: RL_RS17305
   Note: MetH detected in bacteroid proteome; gene essential for growth on minimal media according to Wheatley et al. 2017

5. 5-methyltetrahydrofolate:NADP+ oxidoreductase (rxn00910), EC 1.5.1.20
   NADP + 5-Methyltetrahydrofolate <-> NADPH + H+ + 5-10-Methylenetetrahydrofolate  (cytosol_0)
   Genes: RL_RS17150
   Note: MetF detected in bacteroid proteome; insertions cause growth defects on minimal media according to Wheatley et al. 2017

6. homoserine O-acetyltransferase (rxn01303), EC 2.3.1.31
   Acetyl-CoA + L-Homoserine -> CoA + O-Acetyl-L-homoserine  (cytosol_0)
   Genes: RL_RS28060
   Note: MetX detected in bacteroid proteome; gene 23-fold up-regulated

7. homoserine O-succinyltransferase (rxn01304), EC 2.3.1.46
   Succinyl-CoA + L-Homoserine -> CoA + O-Succinyl-L-homoserine  (cytosol_0)
   Genes: RL_RS28060
   Note: MetX detected in bacteroid proteome; gene 23-fold up-regulated

8. O-succinylhomoserine sulfhydrylase (rxn05957), EC 2.5.1.48
   H2S + O-Succinyl-L-homoserine -> Succinate + Homocysteine  (cytosol_0)
   Genes: RL_RS02910
   Note: MetZ detected in bacteroid proteome; gene essential for growth on minimal media according to Wheatley et al. 2017

9. ATP:sulfate adenylyltransferase (rxn00379), EC 2.7.7.4
   ATP + Sulfate + H+ <-> PPi + APS  (cytosol_0)
   Genes: RL_RS06580 or RL_RS06575
   Note: CysD and CysI detected in bateroid proteome

10. adenosine-5-phosphate-sulfite-oxidized-thioredoxin-oxidoreductase (rxn05239), EC 1.8.4.8
   APS -> AMP + Sulfite  (cytosol_0)
   Genes: RL_RS06585
   Note: Protein encoded by RL_RS06586 detected in bacteroid proteome; reaction normally uses thioredoxin as an electron carrier; insertions cause growth defects on minimal media according to Wheatley et al. 2017

Genes: RL_RS11845, RL_RS01775, RL_RS10270, RL_RS17305, RL_RS17150, RL_RS08715, RL_RS28060, RL_RS06585, RL_RS06580, RL_RS06575, RL_RS02910